Glyoxylate and dicarboxylate metabolism in Helicobacter pylori GAM250AFi
Subsystem of AGORA2 Helicobacter pylori GAM250AFi, a genome-scale metabolic model of Helicobacter pylori GAM250AFi, version 2.01. It holds 3 reactions and 2 genes.
Reactions are grouped by the subsystem they have in other AGORA2 strains.

- glycolate + O2 => glyoxylate + Hydrogen peroxide in the cytoplasm. Glycolate oxidase (EC 1.1.3.15), encoded by HMPREF1411_RS05685. Rhea 25314; KEGG R00475; MetaNetX MNXR100338.
- glyoxylate + H2O + NAD+ => 2 H+ + NADH + oxalate(2-) in the cytoplasm. Glyoxylate Oxidase, encoded by WP_001950236.1. MetaNetX MNXR100304.
- O2 + (S)-2-Hydroxy acid <=> 2-Oxocarboxylate + Hydrogen peroxide in the cytoplasm. (S)-2-Hydroxy-acid:oxygen 2-oxidoreductase, encoded by HMPREF1411_RS05685.